1809.26 (emmamglass/ProbioticsAndWomensHealth): Nicotinate and nicotinamide metabolism
Organism: Mycobacterium ulcerans
20 reactions and 30 genes.
The model file names no subsystems; reactions are grouped by the subsystem or pathway that their identifiers have in BiGG, VMH, KEGG or MetaCyc, so a group may be only a fragment of its pathway.
The model names genes by KEGG entries, such as mul:MUL_4733. These are probably homologs, not this organism's own genes.

1. Nad(P)(+) Transhydrogenase (B-Specific) (rxn32580_c), EC 1.6.1.1, 1.6.1.2, 1.6.1.3
   NAD + NADPH <=> NADH + NADP  (cytosol)
   Genes: mul:MUL_4733 or mli:MULP_02170 or mul:MUL_4735 or mul:MUL_4734

2. N-Formylmaleamic Acid Amidohydrolase (rxn12748_c), EC 3.5.1.106
   N-Formyl maleamic acid + H2O <=> Maleamate + Formate + H+  (cytosol)
   Genes: con:TQ29_12585

3. Rxnbwi-19.X (rxn38696_c), EC 2.7.1.23
   ATP + NAD <=> NADP + ADP + H+  (cytosol)
   Genes: mul:MUL_1684 or ams:AMIS_66040

4. L-Aspartate Oxidase (rxn20003_c), EC 1.4.3.16
   O2 + L-Aspartate => H2O2 + Iminoaspartate  (cytosol)
   Genes: mul:MUL_1569

5. Quinolinate Synthase (rxn20661_c), EC 2.5.1.72
   Iminoaspartate + Glycerone-phosphate => Quinolinate + 2 H2O + Phosphate + H+  (cytosol)
   Genes: mmi:MMAR_2391

6. 6-hydroxypseudooxynicotinemonooxygenase (rxn07345_c), EC 1.14.18.-
   2 6-Hydroxypseudooxynicotine + O2 => 2 2,6-Dihydroxypseudooxynicotine  (cytosol)
   Genes: arx:ARZXY2_4556

7. 6-hydroxynicotinate 3-monooxygenase (rxn24314_c), EC 1.14.13.114
   6-Hydroxynicotinate + NADH + O2 + 2 H+ => 2,5-Dihydroxypyridine + H2O + NAD + CO2  (cytosol)
   Genes: rjg:CCGE525_26735

8. NAD diphosphatase (rxn38181_c), EC 3.6.1.22, 3.6.1.9
   H2O + NAD => AMP + 2 H+ + Nicotinamide ribonucleotide  (cytosol)
   Genes: apel:CA267_016805 or mpa:MAP_3299c or cphy:B5808_10980 or mmi:MMAR_1361

9. Atp:Nicotinamide-Nucleotide Adenylyltransferase, Nucleus (rxn35311_c), EC 2.7.7.1, 2.7.7.18
   Nicotinamide ribonucleotide + ATP <=> NAD + PPi  (cytosol)
   Genes: ssan:NX02_26605 or mul:MUL_3692 or gsn:YC6258_02135

10. Nicotinamide ribonucleotide phosphohydrolase (rxn30860_c), EC 3.1.3.5
   H2O + Nicotinamide ribonucleotide <=> Phosphate + N-Ribosylnicotinamide  (cytosol)
   Genes: bana:BARAN1_0251 or sfh:SFHH103_02859

11. N-Ribosylnicotinamide:orthophosphate ribosyltransferase (rxn01646_c), EC 2.4.2.1
   N-Ribosylnicotinamide + Phosphate <=> Nicotinamide + H+ + Ribose 1-phosphate  (cytosol)
   Genes: mul:MUL_2673

12. Nicotinamidase (rxn38280_c), EC 3.5.1.19, 3.5.1.4
   H2O + Nicotinamide <=> NH3 + Niacin  (cytosol)
   Genes: mul:MUL_2257

13. Nicotinate D-ribonucleoside:orthophosphate ribosyltransferase (rxn01647_c), EC 2.4.2.1
   Nicotinate D-ribonucleoside + Phosphate <=> Niacin + H+ + Ribose 1-phosphate  (cytosol)
   Genes: mul:MUL_2673

14. Nicotinate Phosphoribosyltransferase (rxn31946_c), EC 2.4.2.11
   PPi + Nicotinate ribonucleotide <=> PRPP + Niacin  (cytosol)
   Genes: mul:MUL_3932 or aaxa:NCTC10138_01451

15. N-ribosylnicotinamide ribohydrolase (rxn15165_c), EC 3.2.2.-, 3.2.2.1
   H2O + N-Ribosylnicotinamide => beta-D-Ribofuranose + H+ + Nicotinamide  (cytosol)
   Genes: mli:MULP_01294 or mmi:MMAR_1152

16. Nicotinamide-D-ribonucleotide amidohydrolase (rxn01669_c), EC 3.5.1.42
   H2O + Nicotinamide ribonucleotide <=> NH3 + Nicotinate ribonucleotide  (cytosol)
   Genes: mul:MUL_2956

17. Atp:Nicotinamide-Nucleotide Adenylyltransferase, Nucleus (rxn35310_c), EC 2.7.7.1, 2.7.7.18
   Nicotinate ribonucleotide + ATP => PPi + Deamido-NAD  (cytosol)
   Genes: ssan:NX02_26605 or mul:MUL_3692 or gsn:YC6258_02135

18. Nad(+) Synthase (Glutamine-Hydrolysing) (rxn33083_c), EC 6.3.5.1
   L-Glutamine + Deamido-NAD + H2O + ATP => NAD + PPi + AMP + L-Glutamate + 2 H+  (cytosol)
   Genes: otr:OTERR_08500 or achr:C2U31_17585 or mul:MUL_3705

19. Deamino-NAD+ nucleotidohydrolase (rxn02154_c), EC 3.6.1.22, 3.6.1.9
   H2O + Deamido-NAD <=> AMP + 2 H+ + Nicotinate ribonucleotide  (cytosol)
   Genes: apel:CA267_016805 or mpa:MAP_3299c or cphy:B5808_10980 or mmi:MMAR_1361

20. Nicotinate D-ribonucleotide phosphohydrolase (rxn02400_c), EC 3.1.3.5
   H2O + Nicotinate ribonucleotide => Phosphate + Nicotinate D-ribonucleoside  (cytosol)
   Genes: bana:BARAN1_0251 or sfh:SFHH103_02859

Genes: otr:OTERR_08500, achr:C2U31_17585, mul:MUL_3705, mul:MUL_2673, mul:MUL_4733, mli:MULP_02170, mul:MUL_4735, mul:MUL_4734, ssan:NX02_26605, mul:MUL_3692, gsn:YC6258_02135, mmi:MMAR_2391, con:TQ29_12585, bana:BARAN1_0251, sfh:SFHH103_02859, mul:MUL_1684, ams:AMIS_66040, mul:MUL_3932, aaxa:NCTC10138_01451, mul:MUL_1569, mli:MULP_01294, mmi:MMAR_1152, mul:MUL_2956, arx:ARZXY2_4556, rjg:CCGE525_26735, apel:CA267_016805, mpa:MAP_3299c, cphy:B5808_10980, mmi:MMAR_1361, mul:MUL_2257